# Metabolic pathways - Hymenobacter swuensis (part 8 of 8)
KEGG pathway hsw01100
Organism: Hymenobacter swuensis (Prokaryotes > Bacteria > Bacteroidota > Hymenobacter)
The steps and any description are KEGG's general ones. This genome's genes are matched to them by orthology.

Further reactions:
* N-Acetyl-D-glucosamine 6-phosphate <=> N-Acetylmuramic acid 6-phosphate. (R)-Lactate + N-Acetyl-D-glucosamine 6-phosphate <=> N-Acetylmuramic acid 6-phosphate + H2O (R08555, EC 4.2.1.126). Catalysed by N-acetylmuramic acid 6-phosphate etherase: Hsw_0370.
* 1-Aminocyclopropane-1-carboxylate <=> 2-Oxobutanoate. 1-Aminocyclopropane-1-carboxylate + H2O <=> 2-Oxobutanoate + Ammonia (R00997, EC 3.5.99.7). Catalysed by 1-aminocyclopropane-1-carboxylate deaminase: Hsw_0321.
* Lactosylceramide <=> Globotriaosylceramide. H2O + Globotriaosylceramide <=> D-Galactose + Lactosylceramide (R05961, EC 3.2.1.22). Catalysed by alpha-galactosidase: Hsw_2678.
* Globotriaosylceramide <=> Globoside. H2O + Globoside <=> N-Acetyl-D-galactosamine + Globotriaosylceramide (R05963, EC 3.2.1.52). Catalysed by hexosaminidase: Hsw_2840, Hsw_3101.
* GM3 <=> GM2. GM2 + H2O <=> GM3 + N-Acetyl-D-galactosamine (R06004, EC 3.2.1.52). Catalysed by hexosaminidase: Hsw_2840, Hsw_3101.
* Pectate <=> 4-(4-Deoxy-alpha-D-gluc-4-enuronosyl)-D-galacturonate. Pectate <=> 4-(4-Deoxy-alpha-D-gluc-4-enuronosyl)-D-galacturonate + Pectate (R02361, EC 4.2.2.2). Catalysed by pectate lyase: Hsw_1036.
* 5-Dehydro-4-deoxy-D-glucuronate <=> (4S)-4,6-Dihydroxy-2,5-dioxohexanoate (R04383, EC 5.3.1.17). Catalysed by 4-deoxy-L-threo-5-hexosulose-uronate ketol-isomerase: Hsw_1539.
* 4-Deoxy-L-threo-hex-4-enopyranuronate <=> 5-Dehydro-4-deoxy-D-glucuronate (R13196, EC 4.2.99.25). Catalysed by unsaturated pyranuronate lyase: Hsw_1542.
* Ethanolamine <=> Acetaldehyde. Ethanolamine <=> Acetaldehyde + Ammonia (R00749, EC 4.3.1.7). Catalysed by ethanolamine ammonia-lyase large subunit: Hsw_2341; ethanolamine ammonia-lyase small subunit: Hsw_2344.
* D-Glucose 6-phosphate <=> D-Fructose 6-phosphate (R00771, EC 5.3.1.9). Catalysed by glucose-6-phosphate isomerase: Hsw_1597.
* Lactosylceramide <=> Glucosylceramide. Lactosylceramide + H2O <=> Glucosylceramide + D-Galactose (R03355, EC 3.2.1.23). Catalysed by beta-galactosidase: Hsw_2716.
* Lactosylceramide sulfate <=> Gangliotriaosylceramide-II3 sulfate. Gangliotriaosylceramide-II3 sulfate + H2O <=> Lactosylceramide sulfate + N-Acetyl-D-galactosamine (R12963, EC 3.2.1.52). Catalysed by hexosaminidase: Hsw_2840, Hsw_3101.
* Glutathione <=> Cys-Gly. Glutathione + H2O <=> Cys-Gly + L-Glutamate (R00494, EC 3.4.19.13). Catalysed by gamma-glutamyltranspeptidase / glutathione hydrolase: Hsw_1012.
* Cys-Gly <=> Glycine + L-Cysteine. Cys-Gly + H2O <=> L-Cysteine + Glycine (R00899, EC 3.4.11.1, 3.4.11.2). Catalysed by leucyl aminopeptidase: Hsw_2594; aminopeptidase N: Hsw_1720, Hsw_2762, Hsw_3622.
* Glutathione <=> (5-L-Glutamyl)-L-amino acid. Glutathione + L-Amino acid <=> Cys-Gly + (5-L-Glutamyl)-L-amino acid (R01262, EC 2.3.2.2). Catalysed by gamma-glutamyltranspeptidase / glutathione hydrolase: Hsw_1012.
* R-S-Glutathione <=> R-S-Cysteinylglycine. R-S-Glutathione + H2O <=> R-S-Cysteinylglycine + L-Glutamate (R03916, EC 2.3.2.2). Catalysed by gamma-glutamyltranspeptidase / glutathione hydrolase: Hsw_1012.
* R-S-Cysteinylglycine <=> S-Substituted L-cysteine. R-S-Cysteinylglycine + H2O <=> S-Substituted L-cysteine + Glycine (R04951, EC 3.4.11.1, 3.4.11.2). Catalysed by leucyl aminopeptidase: Hsw_2594; aminopeptidase N: Hsw_1720, Hsw_2762, Hsw_3622.
* Glutathione disulfide <=> Glutathione. Hydrogen peroxide + 2 Glutathione <=> Glutathione disulfide + 2 H2O (R00274, EC 1.11.1.9). Catalysed by glutathione peroxidase: Hsw_2715, Hsw_3003.
* Peptide <=> L-Proline. Peptide + H2O <=> L-Proline + Peptide (R00135, EC 3.4.11.5). Catalysed by proline iminopeptidase: Hsw_0882, Hsw_1584, Hsw_2952.
* 4-Hydroxy-2-oxoglutarate <=> Glyoxylate. 4-Hydroxy-2-oxoglutarate <=> Pyruvate + Glyoxylate (R00470, EC 4.1.3.42). Catalysed by 2-dehydro-3-deoxyphosphogluconate aldolase / (4S)-4-hydroxy-2-oxoglutarate aldolase: Hsw_0560, Hsw_1548.
* L-Asparagine <=> L-Aspartate. ATP + L-Aspartate + Ammonia <=> AMP + Diphosphate + L-Asparagine (R00483, EC 6.3.1.1). Catalysed by aspartate--ammonia ligase: Hsw_1309.
* L-Asparagine <=> L-Aspartate. L-Asparagine + H2O <=> L-Aspartate + Ammonia (R00485, EC 3.5.1.1). Catalysed by L-asparaginase: Hsw_1450; L-asparaginase / beta-aspartyl-peptidase: Hsw_2463, Hsw_3303.
* L-Asparagine <=> L-Aspartate. ATP + L-Aspartate + L-Glutamine + H2O <=> AMP + Diphosphate + L-Asparagine + L-Glutamate (R00578, EC 6.3.5.4). Catalysed by asparagine synthase (glutamine-hydrolysing): Hsw_0794.
* ITP <=> IMP. ITP + H2O <=> IMP + Diphosphate (R00720, EC 3.6.1.66). Catalysed by XTP/dITP diphosphohydrolase: Hsw_3448.
* ITP <=> IDP. ATP + IDP <=> ADP + ITP (R00722, EC 2.7.4.6). Catalysed by nucleoside-diphosphate kinase: Hsw_0511.
* Ethanol <=> Acetaldehyde. Ethanol + NADP+ <=> Acetaldehyde + NADPH + H+ (R00746, EC 1.1.1.2). Catalysed by alcohol dehydrogenase (NADP+): Hsw_0603.
* Ethanol <=> Acetaldehyde. Ethanol + NAD+ <=> Acetaldehyde + NADH + H+ (R00754, EC 1.1.1.1). Catalysed by alcohol dehydrogenase, propanol-preferring: Hsw_PA0023.
* Dolichyl phosphate D-mannose <=> GDP-mannose + Dolichyl phosphate. GDP-mannose + Dolichyl phosphate <=> GDP + Dolichyl phosphate D-mannose (R01009, EC 2.4.1.83). Catalysed by dolichol-phosphate mannosyltransferase: Hsw_3015.
* O-Acetyl-L-homoserine <=> L-Homocysteine. O-Acetyl-L-homoserine + Hydrogen sulfide <=> L-Homocysteine + Acetate (R01287, EC 2.5.1.49). Catalysed by O-acetylhomoserine (thiol)-lyase: Hsw_3708.
* 2-Oxosuccinamate <=> Oxaloacetate. 2-Oxosuccinamate + H2O <=> Oxaloacetate + Ammonia (R00348, EC 3.5.1.3). Catalysed by omega-amidase: Hsw_3782.
* Acyl-[acyl-carrier protein] <=> trans-2,3-Dehydroacyl-[acyl-carrier protein]. Acyl-[acyl-carrier protein] + NADP+ <=> trans-2,3-Dehydroacyl-[acyl-carrier protein] + NADPH + H+ (R01404, EC 1.3.1.10). Catalysed by enoyl-[acyl-carrier protein] reductase I: Hsw_0866.
* 5-Methylcytosine <=> Thymine. 5-Methylcytosine + H2O <=> Thymine + Ammonia (R01411, EC 3.5.4.1). Catalysed by cytosine/creatinine deaminase: Hsw_2500.
* 1,4-beta-D-Xylan <=> D-Xylose. D-Xylose + 1,4-beta-D-Xylan <=> 1,4-beta-D-Xylan + H2O (R01433, EC 3.2.1.37). Catalysed by xylan 1,4-beta-xylosidase: Hsw_2701, Hsw_3926.
* D-Xylose <=> D-Xylulose (R01432, EC 5.3.1.5). Catalysed by xylose isomerase: Hsw_3931.
* Cob(I)alamin <=> Cobamide coenzyme. ATP + Cob(I)alamin <=> Triphosphate + Cobamide coenzyme (R01492, EC 2.5.1.17). Catalysed by cob(I)alamin adenosyltransferase: Hsw_3160, Hsw_PA0255.
* Deoxycytidine <=> dCMP. dCMP + H2O <=> Deoxycytidine + Orthophosphate (R01664, EC 3.1.3.5). Catalysed by 5'-nucleotidase: Hsw_3185; 5'/3'-nucleotidase: Hsw_1976.
* Deoxycytidine <=> dCMP. ATP + Deoxycytidine <=> ADP + dCMP (R01666, EC 2.7.1.74). Catalysed by deoxyadenosine/deoxycytidine kinase: Hsw_0956.
* Pyridoxal <=> Pyridoxamine. Pyridoxamine + H2O + Oxygen <=> Pyridoxal + Ammonia + Hydrogen peroxide (R01710, EC 1.4.3.5). Catalysed by pyridoxamine 5'-phosphate oxidase: Hsw_2211.
* Pyridoxal <=> Pyridoxine. Pyridoxine + Oxygen <=> Pyridoxal + Hydrogen peroxide (R01711, EC 1.4.3.5). Catalysed by pyridoxamine 5'-phosphate oxidase: Hsw_2211.
* (R)-S-Lactoylglutathione <=> (R)-Lactate. (R)-S-Lactoylglutathione + H2O <=> Glutathione + (R)-Lactate (R01736, EC 3.1.2.6). Catalysed by hydroxyacylglutathione hydrolase: Hsw_0471, Hsw_1122, Hsw_1735.
* 2-Keto-D-gluconic acid <=> D-Gluconic acid. D-Gluconic acid + FAD <=> 2-Keto-D-gluconic acid + FADH2 (R01741, EC 1.1.99.3). Catalysed by gluconate 2-dehydrogenase gamma chain: Hsw_4034.
* O-Acetyl-L-homoserine <=> L-Homoserine. Acetyl-CoA + L-Homoserine <=> CoA + O-Acetyl-L-homoserine (R01776, EC 2.3.1.31). Catalysed by homoserine O-acetyltransferase/O-succinyltransferase: Hsw_3709.
* O-Acetyl-L-homoserine <=> L-Homocysteine. O-Acetyl-L-homoserine + Thiosulfate + Thioredoxin + H+ <=> L-Homocysteine + Sulfite + Thioredoxin disulfide + Acetate (R02026). Catalysed by O-acetylhomoserine (thiol)-lyase: Hsw_3708.
* Imidazole-4-acetaldehyde <=> Imidazole-4-acetate. Imidazole-4-acetaldehyde + NAD+ + H2O <=> Imidazole-4-acetate + NADH + H+ (R04065, EC 1.2.1.3). Catalysed by aldehyde dehydrogenase (NAD+): Hsw_3846.
* Nicotinamide-beta-riboside <=> Nicotinamide. Nicotinamide-beta-riboside + Orthophosphate <=> Nicotinamide + alpha-D-Ribose 1-phosphate (R02294, EC 2.4.2.1). Catalysed by purine-nucleoside phosphorylase: Hsw_1103.
* Nicotinamide-beta-riboside <=> Nicotinamide D-ribonucleotide. Nicotinamide D-ribonucleotide + H2O <=> Nicotinamide-beta-riboside + Orthophosphate (R02323, EC 3.1.3.5). Catalysed by 5'-nucleotidase: Hsw_3185; 5'/3'-nucleotidase: Hsw_1976.
* Nicotinamide D-ribonucleotide <=> NAD+. ATP + Nicotinamide D-ribonucleotide <=> Diphosphate + NAD+ (R00137, EC 2.7.7.18). Catalysed by nicotinate-nucleotide adenylyltransferase: Hsw_3626.
* Nicotinamide D-ribonucleotide <=> Nicotinate D-ribonucleotide. Nicotinamide D-ribonucleotide + H2O <=> Nicotinate D-ribonucleotide + Ammonia (R02322, EC 3.5.1.42). Catalysed by nicotinamide-nucleotide amidase: Hsw_0947.
* Deoxycytidine <=> Deoxyuridine. Deoxycytidine + H2O <=> Deoxyuridine + Ammonia (R02485, EC 3.5.4.5). Catalysed by cytidine deaminase: Hsw_2510.
* Deoxyuridine <=> dUMP. ATP + Deoxyuridine <=> ADP + dUMP (R02099, EC 2.7.1.21). Catalysed by thymidine kinase: Hsw_0501.
* Deoxyuridine <=> dUMP. dUMP + H2O <=> Deoxyuridine + Orthophosphate (R02102, EC 3.1.3.5). Catalysed by 5'-nucleotidase: Hsw_3185; 5'/3'-nucleotidase: Hsw_1976.
* Deoxyuridine <=> Uracil. Deoxyuridine + Orthophosphate <=> Uracil + 2-Deoxy-D-ribose 1-phosphate (R02484, EC 2.4.2.3, 2.4.2.1). Catalysed by uridine phosphorylase: Hsw_1867; purine-nucleoside phosphorylase: Hsw_1103.
* (R)-Lactaldehyde <=> Methylglyoxal. (R)-Lactaldehyde + NAD+ <=> Methylglyoxal + NADH + H+ (R02527, EC 1.1.1.79). Catalysed by glyoxylate/hydroxypyruvate reductase: Hsw_0588.
* (R)-S-Lactoylglutathione <=> Methylglyoxal. (R)-S-Lactoylglutathione <=> Glutathione + Methylglyoxal (R02530, EC 4.4.1.5). Catalysed by lactoylglutathione lyase: Hsw_2004.
* beta-D-Fructose 6-phosphate <=> alpha-D-Glucose 6-phosphate. alpha-D-Glucose 6-phosphate <=> beta-D-Fructose 6-phosphate (R02740, EC 5.3.1.9). Catalysed by glucose-6-phosphate isomerase: Hsw_1597.
* 2-Deoxy-D-ribose 5-phosphate <=> D-Glyceraldehyde 3-phosphate. 2-Deoxy-D-ribose 5-phosphate <=> D-Glyceraldehyde 3-phosphate + Acetaldehyde (R01066, EC 4.1.2.4). Catalysed by deoxyribose-phosphate aldolase: Hsw_3548.
* 3-Oxoacyl-[acyl-carrier protein] <=> (3R)-3-Hydroxyacyl-[acyl-carrier protein]. (3R)-3-Hydroxyacyl-[acyl-carrier protein] + NADP+ <=> 3-Oxoacyl-[acyl-carrier protein] + NADPH + H+ (R02767, EC 1.1.1.100). Catalysed by 3-oxoacyl-[acyl-carrier protein] reductase: Hsw_0108, Hsw_1081, Hsw_1523.
* (3R)-3-Hydroxyacyl-[acyl-carrier protein] <=> trans-2,3-Dehydroacyl-[acyl-carrier protein]. (3R)-3-Hydroxyacyl-[acyl-carrier protein] <=> trans-2,3-Dehydroacyl-[acyl-carrier protein] + H2O (R10208, EC 4.2.1.59). Catalysed by UDP-3-O-[3-hydroxymyristoyl] N-acetylglucosamine deacetylase / 3-hydroxyacyl-[acyl-carrier-protein] dehydratase: Hsw_1888.
* UDP-N-acetylmuramoyl-L-alanine <=> UDP-N-acetylmuramoyl-L-alanyl-D-glutamate. ATP + UDP-N-acetylmuramoyl-L-alanine + D-Glutamate <=> ADP + Orthophosphate + UDP-N-acetylmuramoyl-L-alanyl-D-glutamate (R02783, EC 6.3.2.9). Catalysed by UDP-N-acetylmuramoylalanine--D-glutamate ligase: Hsw_1172.
* UDP-N-acetylmuramoyl-L-alanyl-gamma-D-glutamyl-L-lysine <=> UDPMurNAc(oyl-L-Ala-D-gamma-Glu-L-Lys-D-Ala-D-Ala). ATP + UDP-N-acetylmuramoyl-L-alanyl-gamma-D-glutamyl-L-lysine + D-Alanyl-D-alanine <=> ADP + Orthophosphate + UDPMurNAc(oyl-L-Ala-D-gamma-Glu-L-Lys-D-Ala-D-Ala) (R04573, EC 6.3.2.10). Catalysed by Alr-MurF fusion protein: Hsw_0324; UDP-N-acetylmuramoyl-tripeptide--D-alanyl-D-alanine ligase: Hsw_3784.
* UDPMurNAc(oyl-L-Ala-D-gamma-Glu-L-Lys-D-Ala-D-Ala) <=> MurAc(oyl-L-Ala-D-gamma-Glu-L-Lys-D-Ala-D-Ala)-diphospho-undecaprenol. UDPMurNAc(oyl-L-Ala-D-gamma-Glu-L-Lys-D-Ala-D-Ala) + di-trans,poly-cis-Undecaprenyl phosphate <=> UMP + MurAc(oyl-L-Ala-D-gamma-Glu-L-Lys-D-Ala-D-Ala)-diphospho-undecaprenol (R05629, EC 2.7.8.13). Catalysed by phospho-N-acetylmuramoyl-pentapeptide-transferase: Hsw_1171.
* MurAc(oyl-L-Ala-D-gamma-Glu-L-Lys-D-Ala-D-Ala)-diphospho-undecaprenol <=> Undecaprenyl-diphospho-N-acetylmuramoyl-(N-acetylglucosamine)-L-alanyl-gamma-D-glutamyl-L-lysyl-D-alanyl-D-alanine. MurAc(oyl-L-Ala-D-gamma-Glu-L-Lys-D-Ala-D-Ala)-diphospho-undecaprenol + UDP-N-acetyl-alpha-D-glucosamine <=> Undecaprenyl-diphospho-N-acetylmuramoyl-(N-acetylglucosamine)-L-alanyl-gamma-D-glutamyl-L-lysyl-D-alanyl-D-alanine + UDP (R05662, EC 2.4.1.227). Catalysed by UDP-N-acetylglucosamine--N-acetylmuramyl-(pentapeptide) pyrophosphoryl-undecaprenol N-acetylglucosamine transferase: Hsw_1175.
* XTP <=> Xanthosine 5'-phosphate. XTP + H2O <=> Xanthosine 5'-phosphate + Diphosphate (R02720, EC 3.6.1.66). Catalysed by XTP/dITP diphosphohydrolase: Hsw_3448.
* Tropine <=> Tropinone. Tropine + NADP+ <=> Tropinone + NADPH + H+ (R02832, EC 1.1.1.206). Catalysed by tropinone reductase I: Hsw_4006.
* Pantetheine <=> Pantetheine 4'-phosphate. ATP + Pantetheine <=> ADP + Pantetheine 4'-phosphate (R02971, EC 2.7.1.33). Catalysed by type III pantothenate kinase: Hsw_4259.
* Leukotriene B4 <=> Leukotriene A4. Leukotriene A4 + H2O <=> Leukotriene B4 (R03057, EC 3.3.2.6). Catalysed by leukotriene-A4 hydrolase: Hsw_2460.
* UDP-N-acetylmuramoyl-L-alanine <=> UDP-N-acetylmuramate. ATP + UDP-N-acetylmuramate + L-Alanine <=> ADP + Orthophosphate + UDP-N-acetylmuramoyl-L-alanine (R03193, EC 6.3.2.8). Catalysed by UDP-N-acetylmuramate--alanine ligase: Hsw_2855, Hsw_1176.
* 4-Trimethylammoniobutanal <=> 4-Trimethylammoniobutanoate. 4-Trimethylammoniobutanal + NAD+ + H2O <=> 4-Trimethylammoniobutanoate + NADH + H+ (R03283, EC 1.2.1.3). Catalysed by aldehyde dehydrogenase (NAD+): Hsw_3846.
* 3'-AMP <=> Adenosine. 3'-AMP + H2O <=> Adenosine + Orthophosphate (R01562, EC 3.1.3.6). Catalysed by 5'/3'-nucleotidase: Hsw_1976.
* 3'-UMP <=> Uridine. 3'-UMP + H2O <=> Uridine + Orthophosphate (R01877, EC 3.1.3.6). Catalysed by 5'/3'-nucleotidase: Hsw_1976.
* Carbamate <=> Carbamoyl phosphate. ATP + Carbamate <=> ADP + Carbamoyl phosphate (R01395, EC 6.3.5.5). Catalysed by carbamoyl-phosphate synthase large subunit: Hsw_1095; carbamoyl-phosphate synthase small subunit: Hsw_1093.
* D-Allose 6-phosphate <=> D-Allulose 6-phosphate (R09030, EC 5.3.1.6). Catalysed by ribose 5-phosphate isomerase B: Hsw_4187.
* Hydrogen selenide <=> Selenophosphoric acid. ATP + Hydrogen selenide + H2O <=> AMP + Selenophosphoric acid + Orthophosphate (R03595, EC 2.7.9.3). Catalysed by selenide, water dikinase: Hsw_0333.
* Phylloquinone <=> Phylloquinol. Phylloquinone + NADH + H+ <=> Phylloquinol + NAD+ (R03816, EC 1.6.5.2). Catalysed by NAD(P)H dehydrogenase (quinone): Hsw_3656; NAD(P)H dehydrogenase (quinone): Hsw_2339, Hsw_PA0056.
* Glutaminyl-tRNA <=> L-Glutamyl-tRNA(Gln). Glutaminyl-tRNA + L-Glutamate + Orthophosphate + ADP <=> L-Glutamyl-tRNA(Gln) + L-Glutamine + ATP + H2O (R03905, EC 6.3.5.7). Catalysed by aspartyl-tRNA(Asn)/glutamyl-tRNA(Gln) amidotransferase subunit A: Hsw_3738; aspartyl-tRNA(Asn)/glutamyl-tRNA(Gln) amidotransferase subunit B: Hsw_2303; aspartyl-tRNA(Asn)/glutamyl-tRNA(Gln) amidotransferase subunit C: Hsw_3157.
* 3'-CMP <=> Cytidine. 3'-CMP + H2O <=> Cytidine + Orthophosphate (R02370, EC 3.1.3.6). Catalysed by 5'/3'-nucleotidase: Hsw_1976.
* Globoside <=> alpha-D-Galactosyl-(1->4)-beta-D-galactosyl-(1->4)-beta-D-glucosyl-(1<->1)-ceramide. alpha-D-Galactosyl-(1->4)-beta-D-galactosyl-(1->4)-beta-D-glucosyl-(1<->1)-ceramide + N-Acetyl-D-galactosamine <=> Globoside + H2O (R04184, EC 3.2.1.52). Catalysed by hexosaminidase: Hsw_2840, Hsw_3101.
* alpha-D-Galactosyl-(1->4)-beta-D-galactosyl-(1->4)-beta-D-glucosyl-(1<->1)-ceramide <=> Lactosylceramide. alpha-D-Galactosyl-(1->4)-beta-D-galactosyl-(1->4)-beta-D-glucosyl-(1<->1)-ceramide + H2O <=> D-Galactose + Lactosylceramide (R03618, EC 3.2.1.22). Catalysed by alpha-galactosidase: Hsw_2678.
* N-Acetyl-D-galactosaminyl-(N-acetylneuraminyl)-D-galactosyl-D-glucosylceramide <=> GM3. N-Acetyl-D-galactosaminyl-(N-acetylneuraminyl)-D-galactosyl-D-glucosylceramide + H2O <=> GM3 + N-Acetyl-D-galactosamine (R04586, EC 3.2.1.52). Catalysed by hexosaminidase: Hsw_2840, Hsw_3101.
* 5-Hydroxyindoleacetaldehyde <=> 5-Hydroxyindoleacetate. 5-Hydroxyindoleacetaldehyde + NAD+ + H2O <=> 5-Hydroxyindoleacetate + H+ + NADH (R04903, EC 1.2.1.3). Catalysed by aldehyde dehydrogenase (NAD+): Hsw_3846.
* Se-Methyl-L-selenocysteine <=> Methaneselenol. Se-Methyl-L-selenocysteine + H2O <=> Pyruvate + Ammonia + Methaneselenol (R09366, EC 4.4.1.1). Catalysed by cystathionine gamma-lyase: Hsw_3316.
* Selenohomocysteine <=> L-Selenomethionine. Selenohomocysteine + 5-Methyltetrahydropteroyltri-L-glutamate <=> L-Selenomethionine + Tetrahydropteroyltri-L-glutamate (R09365, EC 2.1.1.13). Catalysed by 5-methyltetrahydrofolate--homocysteine methyltransferase: Hsw_4039.
* L-Selenomethionine <=> Methaneselenol. L-Selenomethionine + H2O <=> Methaneselenol + Ammonia + 2-Oxobutanoate (R04770, EC 4.4.1.1). Catalysed by cystathionine gamma-lyase: Hsw_3316.
* L-Selenomethionine <=> Selenomethionyl-tRNA(Met). ATP + L-Selenomethionine + tRNA(Met) <=> AMP + Diphosphate + Selenomethionyl-tRNA(Met) (R04773, EC 6.1.1.10). Catalysed by methionyl-tRNA synthetase: Hsw_0721.
* D-Urobilinogen <=> Bilirubin beta-diglucuronide. Bilirubin beta-diglucuronide + 2 H2O + 3 Reduced acceptor <=> D-Urobilinogen + 2 D-Glucuronate + 3 Acceptor (R04979, EC 3.2.1.31). Catalysed by beta-glucuronidase: Hsw_2829.
* GA2 <=> Lactosylceramide. GA2 + H2O <=> Lactosylceramide + N-Acetyl-D-galactosamine (R03492, EC 3.2.1.52). Catalysed by hexosaminidase: Hsw_2840, Hsw_3101.
* Guanosine 3'-phosphate <=> Guanosine. Guanosine 3'-phosphate + H2O <=> Guanosine + Orthophosphate (R02148, EC 3.1.3.6). Catalysed by 5'/3'-nucleotidase: Hsw_1976.
* trans-3-Chloroacrylic acid <=> trans-3-Chloroallyl aldehyde. trans-3-Chloroallyl aldehyde + H2O <=> trans-3-Chloroacrylic acid + 2 H+ (R05237, EC 1.2.1.3). Catalysed by aldehyde dehydrogenase (NAD+): Hsw_3846.
* trans-3-Chloroallyl aldehyde <=> trans-3-Chloro-2-propene-1-ol. trans-3-Chloro-2-propene-1-ol + NAD+ <=> trans-3-Chloroallyl aldehyde + NADH + H+ (R05233, EC 1.1.1.1). Catalysed by alcohol dehydrogenase, propanol-preferring: Hsw_PA0023.
* cis-3-Chloroacrylic acid <=> cis-3-Chloroallyl aldehyde. cis-3-Chloroallyl aldehyde + H2O <=> cis-3-Chloroacrylic acid + 2 H+ (R05238, EC 1.2.1.3). Catalysed by aldehyde dehydrogenase (NAD+): Hsw_3846.
* cis-3-Chloroallyl aldehyde <=> cis-3-Chloro-2-propene-1-ol. cis-3-Chloro-2-propene-1-ol + NAD+ <=> cis-3-Chloroallyl aldehyde + NADH + H+ (R05234, EC 1.1.1.1). Catalysed by alcohol dehydrogenase, propanol-preferring: Hsw_PA0023.
* Chloroacetic acid <=> Chloroacetaldehyde. Chloroacetaldehyde + NAD+ + H2O <=> Chloroacetic acid + NADH + H+ (R05286, EC 1.2.1.3). Catalysed by aldehyde dehydrogenase (NAD+): Hsw_3846.
* cis-2-Chloro-4-carboxymethylenebut-2-en-1,4-olide <=> 2-Chloromaleylacetate. cis-2-Chloro-4-carboxymethylenebut-2-en-1,4-olide + H2O <=> 2-Chloromaleylacetate (R05511, EC 3.1.1.45). Catalysed by carboxymethylenebutenolidase: Hsw_0888, Hsw_1519.
* 4-Chlorocatechol <=> 5-Chloro-2-hydroxymuconic semialdehyde. 4-Chlorocatechol + Oxygen <=> 5-Chloro-2-hydroxymuconic semialdehyde (R05406, EC 1.13.11.2). Catalysed by catechol 2,3-dioxygenase: Hsw_PA0091.
* L-Allothreonine <=> Glycine. L-Allothreonine <=> Glycine + Acetaldehyde (R06171, EC 4.1.2.48). Catalysed by threonine aldolase: Hsw_2911.
* (6Z,9Z,12Z)-Octadecatrienoic acid <=> Linoleate. Linoleate + 2 Reduced ferredoxin + Oxygen + 2 H+ <=> (6Z,9Z,12Z)-Octadecatrienoic acid + 2 Oxidized ferredoxin + 2 H2O (R07063, EC 1.14.19.46). Catalysed by sn-1 linoleoyl-lipid 6-desaturase: Hsw_0774, Hsw_3072.
* 4-Fluoromuconolactone <=> 2-Maleylacetate. 4-Fluoromuconolactone + H2O <=> 2-Maleylacetate + Hydrofluoric acid (R08121, EC 3.1.1.45). Catalysed by carboxymethylenebutenolidase: Hsw_0888, Hsw_1519.
* Linamarin <=> Acetone cyanohydrin. Linamarin + H2O <=> Acetone cyanohydrin + beta-D-Glucose (R10040, EC 3.2.1.21). Catalysed by beta-glucosidase: Hsw_1448, Hsw_1825, Hsw_2833, Hsw_3933; beta-glucosidase: Hsw_2448.
* L-Allothreonine <=> L-2-Amino-3-oxobutanoic acid. L-Allothreonine + NADP+ <=> L-2-Amino-3-oxobutanoic acid + NADPH + H+ (R10851, EC 1.1.1.381). Catalysed by 3-hydroxy acid dehydrogenase / malonic semialdehyde reductase: Hsw_2512.
* (S)-2-Aminobutanoate <=> 2-Oxobutanoate. (S)-2-Aminobutanoate + 2-Oxoglutarate <=> 2-Oxobutanoate + L-Glutamate (R10991, EC 2.6.1.42). Catalysed by branched-chain amino acid aminotransferase: Hsw_2940, Hsw_3161.
* Isomaltose <=> D-Glucose. Isomaltose + H2O <=> alpha-D-Glucose + D-Glucose (R01718, EC 3.2.1.10). Catalysed by oligo-1,6-glucosidase: Hsw_1715.
* H. pylori KDO2-lipid IVA <=> Stearoyl-KDO2-lipid IVA. Octadecanoyl-[acyl-carrier protein] + H. pylori KDO2-lipid IVA <=> Stearoyl-KDO2-lipid IVA + Acyl-carrier protein (R12193, EC 2.3.1.-). Catalysed by Kdo2-lipid IVA lauroyltransferase/acyltransferase: Hsw_0914.
* Acyl-[acyl-carrier protein] <=> Acyl phosphate. Acyl-[acyl-carrier protein] + Orthophosphate <=> Acyl phosphate + Acyl-carrier protein (R12240, EC 2.3.1.274). Catalysed by phosphate acyltransferase: Hsw_2599.
* Daidzin <=> Daidzein. Daidzin + H2O <=> Daidzein + beta-D-Glucose (R13051, EC 3.2.1.21). Catalysed by beta-glucosidase: Hsw_1448, Hsw_1825, Hsw_2833, Hsw_3933; beta-glucosidase: Hsw_2448.
* Acyl-[acyl-carrier protein] + Malonyl-[acyl-carrier protein] <=> 3-Oxoacyl-[acyl-carrier protein] + CO2 + Acyl-carrier protein (R02768, EC 2.3.1.179). Catalysed by 3-oxoacyl-[acyl-carrier-protein] synthase II: Hsw_0745, Hsw_1570.

Other genes on the map:
* Hsw_PA0017: cytochrome c oxidase, subunit CcoP [K00406]
* Hsw_3233: fatty acid desaturase [K00507; EC 1.14.19.1]
* Hsw_0282: F0F1-type ATP synthase subunit alpha [K02108]
* Hsw_0283: F0F1-type ATP synthase subunit beta [K02109]
* Hsw_0285: F0F1-type ATP synthase subunit alpha [K02111; EC 7.1.2.2, 7.2.2.1]
* Hsw_0726: ATP synthase, beta subunit [K02112; EC 7.1.2.2, 7.2.2.1]
* Hsw_0284: F0F2-type ATP synthase subunit delta [K02113]
* Hsw_0727: ATP synthase, epsilon subunit [K02114]
* Hsw_0286: F0F1-type ATP synthase subunit gamma [K02115]
* Hsw_3114: cytochrome c oxidase, CoxN [K02274; EC 7.1.1.9]
* Hsw_3115: cytochrome c oxidase, CoxM [K02275; EC 7.1.1.9]
* Hsw_2015: cytochrome-c oxidase, CoxO [K02276; EC 7.1.1.9]
* Hsw_3110: cytochrome-c oxidase, CoxP [K02276; EC 7.1.1.9]
* Hsw_3111: cytochrome-c oxidase, CoxO [K02276; EC 7.1.1.9]
* Hsw_3109: hypothetical protein [K02277; EC 7.1.1.9]
* Hsw_4299: glucosamine-6-phosphate deaminase-like protein [K02564; EC 3.5.99.6]
* Hsw_3280: heptosyltransferase family protein [K02843; EC 2.4.99.24]
* Hsw_2278: hypothetical protein [K02847; EC 2.4.99.26]
* Hsw_3607: hypothetical protein [K02847; EC 2.4.99.26]
* Hsw_1169: cell division protein [K03587; EC 3.4.16.4]
* Hsw_2077: peptidoglycan transglycosylase [K03814; EC 2.4.99.28]
* Hsw_0552: NADH dehydrogenase (ubiquinone) [K03885; EC 1.6.5.9]
* Hsw_0278: membrane carboxypeptidase/penicillin-binding protein [K05366; EC 2.4.99.28, 3.4.16.4]
* Hsw_3245: membrane carboxypeptidase/penicillin-binding protein [K05366; EC 2.4.99.28, 3.4.16.4]
* Hsw_0689: penicillin-binding protein 1C [K05367; EC 2.4.99.28]
* Hsw_0496: penicillin-binding protein 2 [K05515; EC 3.4.16.4]
* Hsw_2035: hypothetical protein [K05515; EC 3.4.16.4]
* Hsw_0985: D-Ala-D-Ala carboxypeptidase [K07259; EC 3.4.16.4, 3.4.21.-]
* Hsw_1409: cytochrome c class I [K08738]
* Hsw_4190: phytoene desaturase [K10210; EC 1.14.99.44]
* Hsw_PA0014: cytochrome c oxidase, subunit CcoO [K15862; EC 7.1.1.9]

Modules complete in this genome:
* Lysine biosynthesis, DAP aminotransferase pathway, aspartate => lysine (M00527)
* Valine/isoleucine biosynthesis, pyruvate => valine / 2-oxobutanoate => isoleucine (M00019)
* Cysteine biosynthesis, serine => cysteine (M00021)
* Tryptophan biosynthesis, chorismate => tryptophan (M00023)
* Tetrahydrofolate biosynthesis, GTP => THF (M00126)
* Histidine biosynthesis, PRPP => histidine (M00026)
* Pyrimidine degradation, uracil => beta-alanine, thymine => 3-aminoisobutanoate (M00046)
* De novo purine biosynthesis, PRPP + glutamine => IMP (M00048)
* Adenine ribonucleotide biosynthesis, IMP => ADP,ATP (M00049)
* Guanine ribonucleotide biosynthesis, IMP => GDP,GTP (M00050)
* Pyrimidine ribonucleotide biosynthesis, UMP => UDP/UTP,CDP/CTP (M00052)
* Deoxyribonucleotide biosynthesis, ADP/GDP/CDP/UDP => dATP/dGTP/dCTP/dUTP (M00053)
* beta-Oxidation, acyl-CoA synthesis (M00086)
* Polyamine biosynthesis, arginine => agmatine => putrescine => spermidine (M00133)
* CMP-KDO biosynthesis, ribulose-5P => CMP-KDO (M00063)
* ADP-LDmanHep biosynthesis, sedoheptulose-7P => ADP-LDmanHep (M00064)
* Cysteine biosynthesis, homocysteine + serine => cysteine (M00338)
* Tryptophan metabolism, tryptophan => kynurenine => 2-aminomuconate (M00038)
* NADH:quinone oxidoreductase, prokaryotes (M00144)
* Citrate cycle, first carbon oxidation, oxaloacetate => 2-oxoglutarate (M00010)
* Citrate cycle, second carbon oxidation, 2-oxoglutarate => oxaloacetate (M00011)
* Glyoxylate cycle (M00012)
* Glycolysis, core module involving three-carbon compounds (M00002)
* Gluconeogenesis, oxaloacetate => fructose-6P (M00003)
* PRPP biosynthesis, ribose-5P => PRPP (M00005)
* Pentose phosphate pathway, non-oxidative phase, fructose-6P => ribose-5P (M00007)
* Citrate cycle (TCA cycle, Krebs cycle) (M00009)
* Threonine biosynthesis, aspartate => homoserine => threonine (M00018)
* Coenzyme A biosynthesis, pantothenate => CoA (M00120)
* Heme biosynthesis, plants and bacteria, glutamate => heme (M00121)
* Cobalamin biosynthesis, cobyrinate a,c-diamide => cobalamin (M00122)
* Biotin biosynthesis, pimeloyl-ACP/CoA => biotin (M00123)
* Lycopene biosynthesis, geranylgeranyl-PP => lycopene (M00097)
* Cytochrome c oxidase, prokaryotes (M00155)
* Glycine cleavage system (M00621)
* Galactose degradation, Leloir pathway, galactose => alpha-D-glucose-1P (M00632)
* UDP-Gal biosynthesis, Gal => UDP-Gal (M00554)
* Isoleucine biosynthesis, threonine => 2-oxobutanoate => isoleucine (M00570)
* Galacturonate degradation, bacteria, galacturonate => pyruvate + glyceraldehyde-3P (M00631)
* Phosphate acetyltransferase-acetate kinase pathway, acetyl-CoA => acetate (M00579)
* Leucine biosynthesis, 2-oxoisovalerate => 2-oxoisocaproate (M00432)
* Fatty acid biosynthesis, initiation (M00082)
* Fatty acid biosynthesis, elongation (M00083)
* Pyruvate oxidation, pyruvate => acetyl-CoA (M00307)
* Phosphatidylethanolamine (PE) biosynthesis, PA => PS => PE (M00093)
* Glycogen degradation, glycogen => glucose-6P (M00855)
* dTDP-L-Rha biosynthesis, Glc-1P => dTDP-L-Rha (M00793)
* Glycogen biosynthesis, glucose-1P => glycogen/starch (M00854)
* Lipoic acid biosynthesis, plants and bacteria, octanoyl-ACP => dihydrolipoyl-E2/H (M00881)
* Proline degradation, proline => glutamate (M00970)
* Proline metabolism (M00972)
* Guanine ribonucleotide degradation, GMP => Urate (M00959)
* NAD biosynthesis, tryptophan => quinolinate => NAD (M00912)
* GDP-L-Fuc biosynthesis, GDP-Man => GDP-L-Fuc (M01016)
* UDP-GalNAcA biosynthesis, UDP-GlcNAc => UDP-GalNAcA (M01036)
* UDP-GlcA/GalA biosynthesis, UDP-Glc => UDP-GlcA => UDP-GalA (M00999)
* Astaxanthin biosynthesis, beta-carotene => astaxanthin (M01044)
* UDP-Galf biosynthesis, UDP-Glc => UDP-Galf (M01004)
* dTDP-D-Fuc4NAc biosynthesis, Glc-1P => dTDP-D-Fuc4NAc (M01025)
* Zeaxanthin biosynthesis, lycopene => beta-carotene => zeaxanthin (M01045)
* GDP-Man biosynthesis, Fru-6P => GDP-Man (M01000)

Related pathways:
* Glycolysis / Gluconeogenesis; Citrate cycle (TCA cycle); Pentose phosphate pathway; Pentose and glucuronate interconversions; Fructose and mannose metabolism; Galactose metabolism; Ascorbate and aldarate metabolism; Fatty acid biosynthesis; Fatty acid degradation; Ubiquinone and other terpenoid-quinone biosynthesis; Oxidative phosphorylation; Arginine biosynthesis; Purine metabolism; Pyrimidine metabolism; Alanine, aspartate and glutamate metabolism; Glycine, serine and threonine metabolism; Monobactam biosynthesis; Cysteine and methionine metabolism; Valine, leucine and isoleucine degradation; Valine, leucine and isoleucine biosynthesis; Lysine biosynthesis; Lysine degradation; Arginine and proline metabolism; Histidine metabolism; Tyrosine metabolism; Phenylalanine metabolism; Chlorocyclohexane and chlorobenzene degradation; Benzoate degradation; Fluorobenzoate degradation; Tryptophan metabolism; Phenylalanine, tyrosine and tryptophan biosynthesis; Novobiocin biosynthesis; Phenazine biosynthesis; beta-Alanine metabolism; Taurine and hypotaurine metabolism; Selenocompound metabolism; Cyanoamino acid metabolism; D-Amino acid metabolism; Glutathione metabolism; Starch and sucrose metabolism; Other glycan degradation; Amino sugar and nucleotide sugar metabolism; Streptomycin biosynthesis; Polyketide sugar unit biosynthesis; Acarbose and validamycin biosynthesis; Lipopolysaccharide biosynthesis; O-Antigen nucleotide sugar biosynthesis; O-Antigen repeat unit biosynthesis; Exopolysaccharide biosynthesis; Peptidoglycan biosynthesis; Teichoic acid biosynthesis; Glycerolipid metabolism; Inositol phosphate metabolism; Glycerophospholipid metabolism; alpha-Linolenic acid metabolism; Sphingolipid metabolism; Pyruvate metabolism; Xylene degradation; Toluene degradation; Chloroalkane and chloroalkene degradation; Naphthalene degradation; Aminobenzoate degradation; Glyoxylate and dicarboxylate metabolism; Nitrotoluene degradation; Propanoate metabolism; Styrene degradation; Butanoate metabolism; C5-Branched dibasic acid metabolism; One carbon pool by folate; Methane metabolism; Carbon fixation by Calvin cycle; Other carbon fixation pathways; Thiamine metabolism; Riboflavin metabolism; Vitamin B6 metabolism; Nicotinate and nicotinamide metabolism; Pantothenate and CoA biosynthesis; Biotin metabolism; Lipoic acid metabolism; Folate biosynthesis; Porphyrin metabolism; Terpenoid backbone biosynthesis; Limonene degradation; Carotenoid biosynthesis; Pinene, camphor and geraniol degradation; Nitrogen metabolism; Sulfur metabolism; Caprolactam degradation; Degradation of flavonoids; Biosynthesis of various other secondary metabolites; Biosynthesis of various plant secondary metabolites; Biosynthesis of unsaturated fatty acids
